sucrose biosynthesis II in an organism or community that the file does not name
Subsystem of C_symbiosum (DriesClose/Validation-PaRMMoSaHN), a genome-scale metabolic model of an organism or community that the file does not name. It holds 19 reactions and 6 genes.

reaction | equation | compartment | EC | gene rule | PMID
D-Ribose 1,5-phosphomutase | Ribose 1-phosphate <=> ribose-5-phosphate | cytosol | 5.4.2.7, 2.7.5.6 | NOEMGP_05600 or NOEMGP_11010 | -
ATP:beta-D-glucose 6-phosphotransferase | ATP + beta-D-Glucose => H+ + ADP + beta-D-Glucose 6-phosphate | cytosol | 2.7.1.1, 2.7.1.2 | NOEMGP_13210 | -
alpha-D-Glucose 6-phosphate ketol-isomerase | D-glucose-6-phosphate <=> beta-D-Glucose 6-phosphate | cytosol | 5.3.1.9 | NOEMGP_13320 | -
beta-D-Glucose 6-phosphate ketol-isomerase | beta-D-Glucose 6-phosphate <=> D-fructose-6-phosphate | cytosol | 5.3.1.9 | NOEMGP_13320 | -
D-glucose-6-phosphate aldose-ketose-isomerase | D-glucose-6-phosphate <=> D-fructose-6-phosphate | cytosol | 5.3.1.9 | NOEMGP_13320 | -
alpha-D-glucose 1,6-phosphomutase | Glucose-1-phosphate <=> beta-D-Glucose 6-phosphate | cytosol | 5.4.2.2, 2.7.5.1 | NOEMGP_11010 | -
alpha-D-Hexose 1-phosphate 1,6-phosphomutase | alpha-D-Hexose 1-phosphate <=> alpha-D-Hexose 6-phosphate | cytosol | 5.4.2.2, 2.7.5.1 | NOEMGP_11010 | -
1,4-alpha-D-Glucan:orthophosphate alpha-D-glucosyltransferase | Phosphate + Starch => Glucose-1-phosphate + Amylose | cytosol | 2.4.1.1 | NOEMGP_04410 | -
alpha-D-Glucose 1-phosphate 1,6-phosphomutase | Glucose-1-phosphate <=> D-glucose-6-phosphate | cytosol | 5.4.2.2, 2.7.5.1 | NOEMGP_11010 | -
glycogen phosphorylase | Phosphate + branching glycogen <=> Glucose-1-phosphate + glycogen(n-1)branch | cytosol | 2.4.1.1 | NOEMGP_04410 | -
Amylomaltase (maltotriose) | Maltose + Amylotriose <=> D-Glucose + Maltotetraose | cytosol | 2.4.1.25, 2.4.1.3 | NOEMGP_15695 | -
ATP:D-glucose 6-phosphotransferase | D-Glucose + ATP => H+ + ADP + D-glucose-6-phosphate | cytosol | 2.7.1.1, 2.7.1.2 | NOEMGP_13210 | -
Amylomaltase (maltotetraose) | Maltose + Maltotetraose <=> D-Glucose + Maltopentaose | cytosol | 2.4.1.25, 2.4.1.3 | NOEMGP_15695 | -
Amylomaltase (maltopentaose) | Maltose + Maltopentaose <=> D-Glucose + Maltohexaose | cytosol | 2.4.1.25, 2.4.1.3 | NOEMGP_15695 | -
Amylomaltase (maltohexaose) | Maltose + Maltohexaose <=> D-Glucose + Maltoheptaose | cytosol | 2.4.1.25, 2.4.1.3 | NOEMGP_15695 | -
D-Ribose 1,5-phosphomutase | Ribose 1-phosphate <=> alpha-D-Ribose 5-phosphate | cytosol | 5.4.2.7, 2.7.5.6 | NOEMGP_05600 or NOEMGP_11010 | -
ATP:alpha-D-glucose 6-phosphotransferase | ATP + ALPHA-D-GLUCOSE => H+ + ADP + 6-O-phosphonato-alpha-D-glucopyranose | cytosol | 2.7.1.1, 2.7.1.2 | NOEMGP_13210 | -
alpha-D-Glucose 6-phosphate ketol-isomerase | 6-O-phosphonato-alpha-D-glucopyranose <=> 6-O-phosphonato-beta-D-fructofuranose | cytosol | 5.3.1.9 | NOEMGP_13320 | -
R06185 | Phosphate + Dextrin => Glucose-1-phosphate + Amylose | cytosol | 2.4.1.1 | NOEMGP_04410 | -

Genes: NOEMGP_13210, NOEMGP_13320, NOEMGP_11010, NOEMGP_05600, NOEMGP_04410, NOEMGP_15695